One subsystem of SRR9220198.asm1 (Gibbons-Lab/2021_microbiome_course_data), a genome-scale metabolic model of an organism or community that the file does not name: 6 reactions and 4 genes.
The model file names no subsystems; reactions are grouped by the subsystem or pathway that their identifiers have in BiGG, VMH, KEGG or MetaCyc, so a group may be only a fragment of its pathway.

1. Allantoinase, EC 3.5.2.5
   Allantoin + H2O -> Allantoate + H+  (cytosol)
   Genes: k141_2_333

2. Carboxylic acid dissociation
   CO2 + H2O <-> Carbonic acid  (cytosol)
   Genes: k141_23_442

3. Nitrite Reductase (Ubiquinole-8, periplasm)
   2 H+ [periplasm] + Nitrite [periplasm] + 3 Ubiquinol-8 [cytosol] -> 2 H2O [periplasm] + Ammonium [periplasm] + 3 Ubiquinone-8 [cytosol]

4. Ureidoglycolate hydrolase, EC 3.5.1.116, 3.5.3.19
   H2O + 2 H+ + (-)-Ureidoglycolate -> CO2 + Glyoxylate + 2 Ammonium  (cytosol)

5. Glutamate dehydrogenase (NAD), EC 1.4.1.2, 1.4.1.3, 1.4.1.4
   L-Glutamate + H2O + Nicotinamide adenine dinucleotide <-> 2-Oxoglutarate + 2 H+ + Nicotinamide adenine dinucleotide - reduced + Ammonia  (cytosol)
   Genes: k141_23_448

6. L-glutamate ferredoxin oxidoreductase, EC 1.4.7.1
   2-Oxoglutarate + 2 Reduced ferredoxin + L-Glutamine + 2 H+ -> 2 Oxidized ferredoxin + 2 L-Glutamate  (cytosol)
   Genes: k141_2_321

Subsystem: Nitrogen metabolism